Reactions with no subsystem in Intestinibacter bartlettii DSM 16795
Subsystem of Clostridium bartlettii DSM 16795 (cgj-tang/MAMBO_MCMC_run), a genome-scale metabolic model of Intestinibacter bartlettii DSM 16795. It holds 12 reactions and 11 genes.

- O-Acetyl-L-homoserine + Reduced thioredoxin + thiosulfate(2-) ⇌ acetate + proton + L-homocysteine + Sulfite + Oxidized thioredoxin in the cytosol. O-Acetyl-L-homoserine acetate-lyase (EC 2.5.1.49), encoded by 445973.7.peg.2670 [g66] or 445973.7.peg.528 [g67].
- Acetyl-CoA + Water + 2,3,4,5-Tetrahydrodipicolinate ⇌ N Acetyl L 2 amino 6 oxopimelate + Coenzyme A in the cytosol. apolipoprotein N acyl transferase (EC 2.3.1.-), encoded by 445973.7.peg.331 [g88].
- 2-Carboxy-2,5-dihydro-5-oxofuran-2-acetate + proton → 5-Oxo-4,5-dihydrofuran-2-acetate + carbon dioxide in the cytosol. 4-carboxymuconolactone decarboxylase (EC 4.1.1.44), encoded by 0000000.0.peg.399 [g156].
- Pyridoxamine ⇌ in the extracellular. exchange reaction for Pyridoxamine, encoded by 445973.7.peg.2002 [g239].
- Pyridoxal ⇌ in the extracellular. exchange reaction for Pyridoxal, encoded by 445973.7.peg.2002 [g239].
- Pyridoxine ⇌ in the extracellular. exchange reaction for Pyridoxine, encoded by 445973.7.peg.2002 [g239].
- carbon dioxide + Reduced ferredoxin + Succinyl-CoA ⇌ 2-Oxoglutarate + Coenzyme A + Oxidized ferredoxin + proton in the cytosol. 2-oxoglutarate synthase (rev) (EC 1.2.7.3), encoded by 445973.7.peg.1093 [g429] and 445973.7.peg.1094 [g430] and 445973.7.peg.1095 [g431].
- 5-Hydroxyisourate + Water ⇌ (R)-Allantoin + carbon dioxide in the cytosol. RE3351C, no gene assigned.
- Glycerol 3-phosphate + Stearoyl-CoA (n-C18:0CoA) → 1-octadecanoyl-sn-glycerol 3-phosphate + Coenzyme A in the cytosol. Stearoyl-glycerol-3-phosphate O-acyltransferase, encoded by 0000000.0.peg.2144 [g277] and 0000000.0.peg.2640 [g278].
- ATP + D-glycerate → 3-Phospho-D-glycerate + ADP + proton in the cytosol. ATP:(R)-glycerate 3-phosphotransferase Glycine, serine and threonine metabolism EC:2.7.1.31, no gene assigned.
- Formamidopyrimidine nucleoside triphosphate + Water → 2,5-Diaminopyrimidine nucleoside triphosphate + Formate + proton in the cytosol. Formamidopyrimidine nucleoside triphosphate 7,8-8,9-dihydrolase Folate biosynthesis EC:3.5.4.16, encoded by 0000000.0.peg.1816 [g326].
- 0.020024 acyl carrier protein + 0.016391 Peptidoglycan polymer (n subunits) + 0.31096 L-alanine + 0.020024 S-Adenosyl-L-methionine + 0.22477 L-argininium(1+) + 0.17239 L-asparagine + 0.17239 L-aspartate(1-) + 40.0531 ATP + 0.020024 calcium(2+) + 0.020024 Chloride + 0.020024 Coenzyme A + 0.020024 Co2+ + 0.040362 CTP + 0.020024 Cu2+ + 0.066193 L-cysteine + 0.0098522 dATP + 0.0098522 dCTP + 0.0098522 dGTP + DNA replication + 0.0098522 dTTP + 0.020024 Flavin adenine dinucleotide oxidized + 0.020024 Fe2+ + 0.020024 Fe3+ + 0.30335 L-glutamine + 0.30335 L-glutamate(1-) + 0.47573 Glycine + 0.065512 GTP + 35.2379 Water + 0.095242 L-histidine + 0.3143 L-isoleucine + 0.020024 potassium + 0.40383 L-leucine + 0.37621 L-lysinium(1+) + 0.13191 L-methionine + 0.020024 magnesium + 0.020024 Mn2+ + 0.020024 Nicotinamide adenine dinucleotide + 0.020024 Nicotinamide adenine dinucleotide phosphate + 0.20477 L-phenylalanine + 0.18715 L-proline + Protein biosynthesis + 0.020024 Pyridoxal 5'-phosphate + 0.020024 Riboflavin + RNA transcription + 0.25191 L-serine + 0.020024 sulfate + 0.016391 minor teichoic acid (acetylgalactosamine glucose phosphate, n=30) + 0.21715 L-threonine + 0.063336 L-tryptophan + 0.12905 L-tyrosine + 0.016391 Undecaprenyl diphosphate + 0.043607 UTP + 0.35763 L-valine + 0.020024 Zinc → 0.016391 Peptidoglycan polymer (n-1 subunits) + 40 ADP + 0.020024 apoprotein + Produced biomass + 40 proton + 39.98 hydrogenphosphate + 0.16341 Diphosphate in the cytosol. biomass0, no gene assigned.